Path2Models BMID000000140226: Biotin metabolism
Organism: Streptococcus sanguinis (strain SK36)
10 reactions and 6 genes.
The model assigns no subsystems; reactions are grouped by the KEGG pathway of their KEGG reaction, so a group may be only a fragment of its pathway. Arrows are two-way because the pipeline did not curate directions.

- H(+) + AMP + Holo-[carboxylase] <=> biotinyl-5'-AMP + Apo-[carboxylase] in the intracellular. Biotinyl-5'-AMP:apo-[carboxylase] ligase (AMP-forming) (EC 6.3.4.10, 6.3.4.11, 6.3.4.15, 6.3.4.9), encoded by SSA_0999.
- H(+) + ATP + biotin <=> diphosphate(3-) + biotinyl-5'-AMP in the intracellular. biotin:CoA ligase (AMP-forming) (EC 6.2.1.11, 6.3.4.10, 6.3.4.11, 6.3.4.15, 6.3.4.9), encoded by SSA_0999.
- H(+) + NADPH + 3-Ketoglutaryl-[acp] methyl ester <=> NADP(+) + 3-Hydroxyglutaryl-[acp] methyl ester in the intracellular. 3-hydroxyglutaryl-[acp]-methyl-ester:NADP+ oxidoreductase (EC 1.1.1.100), encoded by SSA_1650 or SSA_1936.
- H2O + Enoylglutaryl-[acp] methyl ester <=> 3-Hydroxyglutaryl-[acp] methyl ester in the intracellular. 3-hydroxyglutaryl-[acp]-methyl-ester hydro-lyase (EC 4.2.1.59), encoded by SSA_1933.
- H(+) + NADPH + 3-Ketopimeloyl-[acp] methyl ester <=> NADP(+) + 3-Hydroxypimeloyl-[acp] methyl ester in the intracellular. 3-hydroxypimeloyl-[acp]-methyl-ester:NADP+ oxidoreductase (EC 1.1.1.100), encoded by SSA_1650 or SSA_1936.
- H2O + Enoylpimeloyl-[acp] methyl ester <=> 3-Hydroxypimeloyl-[acp] methyl ester in the intracellular. 3-hydroxypimeloyl-[acp]-methyl-ester hydro-lyase (EC 4.2.1.59), encoded by SSA_1933.
- 8-amino-7-oxononanoic acid zwitterion + S-adenosyl-L-methionine <=> 7,8-diaminononanoate cation + S-adenosyl-4-methylthio-2-oxobutanoate in the intracellular. S-Adenosyl-L-methionine:8-amino-7-oxononanoate aminotransferase (EC 2.6.1.62), encoded by MetaCyc_GHEN_763_MONOMER.
- 3 H(+) + dethiobiotin(1-) + ADP + phosphate <=> 7,8-diaminononanoate cation + CO(2) + ATP in the intracellular. 7,8-Diaminononanoate:carbon-dioxide cyclo-ligase (EC 6.3.3.3), no gene assigned.
- CO(2) + holo-[acyl-carrier protein] + 3-Ketopimeloyl-[acp] methyl ester <=> carboxyacetyl-[acyl-carrier protein] + Glutaryl-[acp] methyl ester in the intracellular. glutaryl-[acp]-methyl-ester:malonyl-[acyl-carrier protein] C-acyltransferase (decarboxylating) (EC 2.3.1.179, 2.3.1.41), encoded by SSA_1935.
- CO(2) + holo-[acyl-carrier protein] + 3-Ketoglutaryl-[acp] methyl ester <=> carboxyacetyl-[acyl-carrier protein] + Malonyl-[acp] methyl ester in the intracellular. malonyl-[acyl-carrier protein]-methyl-ester:malonyl-[acyl-carrier protein] C-acyltransferase (EC 2.3.1.179, 2.3.1.41), encoded by SSA_1935.

Genes: SSA_0999, SSA_1650, SSA_1936, SSA_1933, SSA_1935, MetaCyc_GHEN_763_MONOMER